A KEGG organism pathway
Organism: Nocardioides sp. TF02-7 (Prokaryotes > Bacteria > Actinomycetota > Nocardioides)
Derived from the reference map by orthology, which does not show that the pathway is active here.
Only part of this genome's gene assignments is listed here.

Reactions
* L-Tyrosine <=> 3-(4-Hydroxyphenyl)pyruvate. L-Tyrosine + 2-Oxoglutarate <=> 3-(4-Hydroxyphenyl)pyruvate + L-Glutamate (R00734, EC 2.6.1.9). Catalysed by histidinol-phosphate aminotransferase: hisC (MF408_11540).

The pathway described above: Novobiocin biosynthesis - Nocardioides sp. TF02-7
KEGG pathway nof00401
Class: Metabolism > Biosynthesis of other secondary metabolites
